One subsystem of Lactobacillus taiwanensis strain 107v (Tjmoutinho/Lactobacillus), a genome-scale metabolic model of Lactobacillus taiwanensis: 3 reactions and 3 genes.
The model file names no subsystems; reactions are grouped by the subsystem or pathway that their identifiers have in BiGG, VMH, KEGG or MetaCyc, so a group may be only a fragment of its pathway.

- H2O + Cys-Gly <-> Glycine + L-Cysteine in the cytosol. L-cysteinylglycine dipeptidase (EC 3.4.11.1, 3.4.11.2, 3.4.11.23), encoded by 508451_._20_._peg_._81 or 508451_._20_._peg_._1724.
- L-Glutamate + Cys-Gly -> H2O + GSH in the cytosol. glutathione gamma-glutamylaminopeptidase (EC 2.3.2.2, 3.4.19.13), no gene assigned.
- 2 GSH + H2S2O3 <-> H+ + Sulfite + Oxidized glutathione + H2S in the cytosol. Thiosulfate:thiol sulfurtransferase (EC 2.8.1.3), encoded by 508451_._20_._peg_._533.

Genes: 508451_._20_._peg_._81, 508451_._20_._peg_._1724, 508451_._20_._peg_._533

Subsystem: Glutathione metabolism